L-tyrosine degradation I in an organism or community that the file does not name
Subsystem of SGB_021 (petemeng/metagenomics-best-practices), a genome-scale metabolic model of an organism or community that the file does not name. It holds 12 reactions and 2 genes.

1. methionine aminotransferase (rxn11208_c0), EC 2.6.1.1, 2.6.1.57, 2.6.1.5, 2.6.1.27
   L-Tyrosine + 4-methylthio 2-oxobutyrate <-> L-Methionine + p-hydroxyphenylpyruvate  (cytosol)
   Genes: SGB_021__k141_15625_7 or SGB_021__k141_32113_2

2. 2-keto-4-methylthiobutyrate transamination (rxn05108_c0), EC 2.6.1.1, 2.6.1.57, 2.6.1.27
   L-Glutamate + 4-methylthio 2-oxobutyrate <-> 2-Oxoglutarate + L-Methionine  (cytosol)
   Genes: SGB_021__k141_15625_7 or SGB_021__k141_32113_2
   KEGG R07396; MetaNetX MNXR95923

3. L-Aspartate:2-oxoglutarate aminotransferase (rxn00260_c0), EC 2.6.1.1, 2.6.1.57, 2.6.1.27
   2-Oxoglutarate + L-Aspartate <-> L-Glutamate + Oxaloacetate  (cytosol)
   Genes: SGB_021__k141_15625_7 or SGB_021__k141_32113_2
   KEGG R00355; MetaNetX MNXR96079

4. L-Tryptophan:2-oxoglutarate aminotransferase (rxn00483_c0), EC 2.6.1.1, 2.6.1.57, 2.6.1.27
   2-Oxoglutarate + L-Tryptophan <-> L-Glutamate + Indolepyruvate  (cytosol)
   Genes: SGB_021__k141_15625_7 or SGB_021__k141_32113_2
   KEGG R00684; MetaNetX MNXR104947

5. L-Phenylalanine:2-oxoglutarate aminotransferase (rxn00493_c0), EC 2.6.1.1, 2.6.1.57, 2.6.1.27
   2-Oxoglutarate + L-Phenylalanine <-> L-Glutamate + Phenylpyruvate  (cytosol)
   Genes: SGB_021__k141_15625_7 or SGB_021__k141_32113_2
   MetaNetX MNXR102631

6. L-Tyrosine:2-oxoglutarate aminotransferase (rxn00527_c0), EC 2.6.1.1, 2.6.1.57, 2.6.1.27
   2-Oxoglutarate + L-Tyrosine <-> L-Glutamate + p-hydroxyphenylpyruvate  (cytosol)
   Genes: SGB_021__k141_15625_7 or SGB_021__k141_32113_2
   KEGG R00734; MetaNetX MNXR105000

7. L-Cysteine:2-oxoglutarate aminotransferase (rxn00647_c0), EC 2.6.1.1, 2.6.1.57, 2.6.1.27
   2-Oxoglutarate + L-Cysteine <-> L-Glutamate + Mercaptopyruvate  (cytosol)
   Genes: SGB_021__k141_15625_7 or SGB_021__k141_32113_2
   KEGG R00895, R00896; MetaNetX MNXR96990

8. L-Cysteate:2-oxoglutarate aminotransferase (rxn01757_c0), EC 2.6.1.1, 2.6.1.57, 2.6.1.27
   2-Oxoglutarate + L-Cysteate <-> L-Glutamate + 3-Sulfopyruvate  (cytosol)
   Genes: SGB_021__k141_15625_7 or SGB_021__k141_32113_2
   KEGG R02433; MetaNetX MNXR95161

9. 3-Sulfino-L-alanine:2-oxoglutarate aminotransferase (rxn01906_c0), EC 2.6.1.1, 2.6.1.57, 2.6.1.27
   2-Oxoglutarate + 3-Sulfinoalanine <-> L-Glutamate + 3-Sulfinopyruvate  (cytosol)
   Genes: SGB_021__k141_15625_7 or SGB_021__k141_32113_2
   KEGG R02619; MetaNetX MNXR107620

10. 5-Hydroxy-L-tryptophan:2-oxoglutarate aminotransferase (rxn01947_c0), EC 2.6.1.1, 2.6.1.57, 2.6.1.27
   2-Oxoglutarate + 5-Hydroxy-L-tryptophan <-> L-Glutamate + 5-Hydroxyindolepyruvate  (cytosol)
   Genes: SGB_021__k141_15625_7 or SGB_021__k141_32113_2
   MetaNetX MNXR107675

11. L-erythro-4-Hydroxyglutamate:2-oxoglutarate aminotransferase (rxn15507_c0), EC 2.6.1.1, 2.6.1.57, 2.6.1.27
   2-Oxoglutarate + (2S,4R)-2-amino-4-hydroxypentanedioate <-> L-Glutamate + (2R)-2-hydroxy-4-oxopentanedioate  (cytosol)
   Genes: SGB_021__k141_15625_7 or SGB_021__k141_32113_2

12. L-arogenate:2-oxoglutarate aminotransferase (rxn01270_c0), EC 2.6.1.1, 2.6.1.57, 2.6.1.27
   Oxaloacetate + Pretyrosine <-> L-Aspartate + Prephenate  (cytosol)
   Genes: SGB_021__k141_15625_7 or SGB_021__k141_32113_2
   KEGG R01731; MetaNetX MNXR107146